Pathway: Fluorobenzoate degradation - Polaribacter sp. BM10
KEGG pathway pola00364
Organism: Polaribacter sp. BM10 (Prokaryotes > Bacteria > Bacteroidota > Polaribacter)
Projected from a reference pathway through KEGG orthologs, so not all of it need apply to this organism.
Class: Metabolism > Xenobiotics biodegradation and metabolism

Reactions:
- 5-Fluoromuconolactone => 2-Maleylacetate. 5-Fluoromuconolactone + H2O <=> 2-Maleylacetate + Hydrofluoric acid (R08120, EC 3.1.1.45). Catalysed by carboxymethylenebutenolidase: BXQ17_13610.
- 3-Fluoro-cis,cis-muconate <=> 4-Fluoromuconolactone (R08116, EC 5.5.1.1). Catalysed by muconate cycloisomerase: BXQ17_09850.
- 4-Fluoromuconolactone => 2-Maleylacetate. 4-Fluoromuconolactone + H2O <=> 2-Maleylacetate + Hydrofluoric acid (R08121, EC 3.1.1.45). Catalysed by carboxymethylenebutenolidase: BXQ17_13610.
